ecoli_cf_base (nlarusstone/cf_fba): Cofactor and Prosthetic Group Biosynthesis (part 1 of 2)
Organism: Escherichia coli str. K-12 substr. MG1655
218 reactions and 178 genes.
The model file names no subsystems; reactions are grouped by the subsystem or pathway that their identifiers have in BiGG, VMH, KEGG or MetaCyc, so a group may be only a fragment of its pathway.

1. acyl-carrier protein synthase (ACPS1), EC 2.7.8.7
   apoprotein + CoA -> acyl carrier protein + H+ + Adenosine 3',5'-bisphosphate  (cytoplasm)
   Genes: acpT or acpS

2. 4-amino-4-deoxychorismate synthase (ADCS), EC 2.6.1.85
   chorismate + L-Glutamine -> 4-amino-4-deoxychorismate + L-Glutamate  (cytoplasm)
   Genes: pabA and pabB

3. 4-aminobenzoate synthase (ADCL), EC 4.1.3.38
   4-amino-4-deoxychorismate -> 4-Aminobenzoate + H+ + Pyruvate  (cytoplasm)
   Genes: pabC

4. dihydropteroate synthase (DHPS2), EC 2.5.1.15
   4-Aminobenzoate + 6-hydroxymethyl-dihydropterin pyrophosphate -> Dihydropteroate + Diphosphate  (cytoplasm)
   Genes: folP

5. dihydrofolate synthase (DHFS), EC 6.3.2.12, 6.3.2.17
   ATP + Dihydropteroate + L-Glutamate -> ADP + 7,8-Dihydrofolate + H+ + Phosphate  (cytoplasm)
   Genes: folC

6. dihydrofolate reductase (DHFR), EC 1.5.1.3
   7,8-Dihydrofolate + H+ + NADPH <-> NADP+ + 5,6,7,8-Tetrahydrofolate  (cytoplasm)
   Genes: folM or folA

7. 1-deoxy-D-xylulose 5-phosphate synthase (DXPS), EC 2.2.1.7
   Glyceraldehyde 3-phosphate + H+ + Pyruvate -> CO2 + 1-deoxy-D-xylulose 5-phosphate  (cytoplasm)
   Genes: dxs

8. 1-deoxy-D-xylulose reductoisomerase (DXPRIi), EC 1.1.1.267
   1-deoxy-D-xylulose 5-phosphate + H+ + NADPH -> 2-C-methyl-D-erythritol 4-phosphate + NADP+  (cytoplasm)
   Genes: dxr

9. 2-C-methyl-D-erythritol 4-phosphate cytidylyltransferase (MEPCT), EC 2.7.7.60
   2-C-methyl-D-erythritol 4-phosphate + CTP + H+ -> 4-(cytidine 5'-diphospho)-2-C-methyl-D-erythritol + Diphosphate  (cytoplasm)
   Genes: ispD

10. 4-(cytidine 5'-diphospho)-2-C-methyl-D-erythritol kinase (CDPMEK), EC 2.7.1.148
   4-(cytidine 5'-diphospho)-2-C-methyl-D-erythritol + ATP -> 2-phospho-4-(cytidine 5'-diphospho)-2-C-methyl-D-erythritol + ADP + H+  (cytoplasm)
   Genes: ispE

11. 2-C-methyl-D-erythritol 2,4-cyclodiphosphate synthase (MECDPS), EC 4.6.1.12
   2-phospho-4-(cytidine 5'-diphospho)-2-C-methyl-D-erythritol -> 2-C-methyl-D-erythritol 2,4-cyclodiphosphate + CMP  (cytoplasm)
   Genes: ispF

12. 2C-methyl-D-erythritol 2,4 cyclodiphosphate dehydratase (MECDPDH5)
   2-C-methyl-D-erythritol 2,4-cyclodiphosphate + 2 Flavodoxin reduced + H+ -> 2 flavodoxin semi oxidized + 1-hydroxy-2-methyl-2-(E)-butenyl 4-diphosphate + H2O  (cytoplasm)
   Genes: (fldB and ispG) or (fldA and ispG)

13. 1-hydroxy-2-methyl-2-(E)-butenyl 4-diphosphate reductase (dmpp) (DMPPS), EC 1.17.1.2
   1-hydroxy-2-methyl-2-(E)-butenyl 4-diphosphate + H+ + NADH -> Dimethylallyl diphosphate + H2O + NAD+  (cytoplasm)
   Genes: ispH

14. dimethylallyltranstransferase (DMATT), EC 2.5.1.1
   Dimethylallyl diphosphate + Isopentenyl diphosphate -> Geranyl diphosphate + Diphosphate  (cytoplasm)
   Genes: ispA

15. geranyltranstransferase (GRTT), EC 2.5.1.10
   Geranyl diphosphate + Isopentenyl diphosphate -> Farnesyl diphosphate + Diphosphate  (cytoplasm)
   Genes: ispA

16. Heme O synthase (HEMEOS), EC 2.5.1.-
   Farnesyl diphosphate + H2O + Protoheme -> Heme O + Diphosphate  (cytoplasm)
   Genes: cyoE

17. Octaprenyl pyrophosphate synthase (OCTDPS), EC 2.5.1.90
   Farnesyl diphosphate + 5 Isopentenyl diphosphate -> all-trans-Octaprenyl diphosphate + 5 Diphosphate  (cytoplasm)
   Genes: ispB

18. 1,4-dihydroxy-2-naphthoate octaprenyltransferase (DHNAOT4), EC 2.5.1.74
   1,4-Dihydroxy-2-naphthoate + H+ + all-trans-Octaprenyl diphosphate -> 2-Demethylmenaquinol 8 + CO2 + Diphosphate  (cytoplasm)
   Genes: menA

19. S-adenosylmethione:2-demthylmenaquinole methyltransferase (menaquinone 8) (AMMQLT8), EC 2.1.1.163
   2-Demethylmenaquinol 8 + S-Adenosyl-L-methionine -> S-Adenosyl-L-homocysteine + H+ + Menaquinol 8  (cytoplasm)
   Genes: ubiE

20. Hydroxybenzoate octaprenyltransferase (HBZOPT), EC 2.5.1.39
   4-Hydroxybenzoate + all-trans-Octaprenyl diphosphate -> 3-Octaprenyl-4-hydroxybenzoate + Diphosphate  (cytoplasm)
   Genes: ubiA

21. Octaprenyl-hydroxybenzoate decarboxylase (OPHBDC), EC 4.1.1.98
   3-Octaprenyl-4-hydroxybenzoate + H+ -> 2-Octaprenylphenol + CO2  (cytoplasm)
   Genes: ubiD and ubiX

22. 2-Octaprenylphenol hydroxylase (OPHHX)
   2-Octaprenylphenol + 0.5 O2 -> 2-Octaprenyl-6-hydroxyphenol  (cytoplasm)
   Genes: ubiB

23. 2-octaprenyl-6-hydroxyphenol methylase (OHPHM), EC 2.1.1.222
   2-Octaprenyl-6-hydroxyphenol + S-Adenosyl-L-methionine -> 2-Octaprenyl-6-methoxyphenol + S-Adenosyl-L-homocysteine + H+  (cytoplasm)
   Genes: ubiG

24. 2-octaprenyl-6-methoxyphenol hydroxylase (OMPHHX)
   2-Octaprenyl-6-methoxyphenol + 0.5 O2 -> 2-Octaprenyl-6-methoxy-1,4-benzoquinol  (cytoplasm)
   Genes: ubiH

25. 2-Octaprenyl-6-methoxy-benzoquinol methylase (OMBZLM), EC 2.1.1.201
   2-Octaprenyl-6-methoxy-1,4-benzoquinol + S-Adenosyl-L-methionine -> 2-Octaprenyl-3-methyl-6-methoxy- 1,4-benzoquinol + S-Adenosyl-L-homocysteine + H+  (cytoplasm)
   Genes: ubiE

26. 2-Octaprenyl-3-methyl-6-methoxy-1,4-benzoquinol hydroxylase (OMMBLHX)
   2-Octaprenyl-3-methyl-6-methoxy- 1,4-benzoquinol + 0.5 O2 -> 2-Octaprenyl-3-methyl-5-hydroxy-6-methoxy-1,4-benzoquinol  (cytoplasm)
   Genes: ubiF

27. 3-Dimethylubiquinonol 3-methyltransferase (DMQMT), EC 2.1.1.64
   2-Octaprenyl-3-methyl-5-hydroxy-6-methoxy-1,4-benzoquinol + S-Adenosyl-L-methionine -> S-Adenosyl-L-homocysteine + H+ + Ubiquinol-8  (cytoplasm)
   Genes: ubiG

28. 2-Octaprenyl-3-methyl-6-methoxy-1,4-benzoquinol hydroxylase (anaerobic) (OMMBLHX3)
   2-Octaprenyl-3-methyl-6-methoxy- 1,4-benzoquinol + 2 ATP + 3 H2O + NAD+ -> 2-Octaprenyl-3-methyl-5-hydroxy-6-methoxy-1,4-benzoquinol + 2 ADP + 3 H+ + NADH + 2 Phosphate  (cytoplasm)

29. 2-octaprenyl-6-methoxyphenol hydroxylase (anaerobic) (OMPHHX3)
   2-Octaprenyl-6-methoxyphenol + 2 ATP + 3 H2O + NAD+ -> 2-Octaprenyl-6-methoxy-1,4-benzoquinol + 2 ADP + 3 H+ + NADH + 2 Phosphate  (cytoplasm)

30. 2-Octaprenylphenol hydroxylase (anaerobic) (OPHHX3)
   2-Octaprenylphenol + 2 ATP + 3 H2O + NAD+ -> 2-Octaprenyl-6-hydroxyphenol + 2 ADP + 3 H+ + NADH + 2 Phosphate  (cytoplasm)

31. Undecaprenyl diphosphate synthase (UDCPDPS), EC 2.5.1, 2.5.1.31, 2.5.1.
   Farnesyl diphosphate + 8 Isopentenyl diphosphate -> 8 Diphosphate + Undecaprenyl diphosphate  (cytoplasm)
   Genes: ispU

32. isopentenyl-diphosphate D-isomerase (IPDDI), EC 5.3.3.2
   Isopentenyl diphosphate <-> Dimethylallyl diphosphate  (cytoplasm)
   Genes: idi

33. 1-hydroxy-2-methyl-2-(E)-butenyl 4-diphosphate reductase (ipdp) (IPDPS), EC 1.17.1.2
   1-hydroxy-2-methyl-2-(E)-butenyl 4-diphosphate + H+ + NADH -> H2O + Isopentenyl diphosphate + NAD+  (cytoplasm)
   Genes: ispH

34. Pyridoxine 5'-phosphate synthase (PDX5PS)
   1-deoxy-D-xylulose 5-phosphate + NAD+ + O-Phospho-4-hydroxy-L-threonine -> CO2 + 2 H2O + H+ + NADH + Pyridoxine 5'-phosphate + Phosphate  (cytoplasm)
   Genes: pdxA and pdxJ

35. pyridoxine 5'-phosphate oxidase (anaerboic (PDX5PO2)
   NAD+ + Pyridoxine 5'-phosphate -> H+ + NADH + Pyridoxal 5'-phosphate  (cytoplasm)

36. D-alanine transaminase (ALATA_D2)
   D-Alanine + Pyridoxal 5'-phosphate -> Pyridoxamine 5'-phosphate + Pyruvate  (cytoplasm)
   Genes: glyA or ltaE

37. hypothetical enyme (HYPOE), EC 3.1.3.74
   H2O + Pyridoxamine 5'-phosphate -> Phosphate + Pyridoxamine  (cytoplasm)

38. pyridoxamine kinase (PYDAMK), EC 2.7.1.35
   ATP + Pyridoxamine -> ADP + H+ + Pyridoxamine 5'-phosphate  (cytoplasm)
   Genes: pdxK

39. pyridoxamine 5'-phosphate oxidase (PYAM5PO), EC 1.4.3.5
   H2O + O2 + Pyridoxamine 5'-phosphate -> Hydrogen peroxide + Ammonium + Pyridoxal 5'-phosphate  (cytoplasm)
   Genes: pdxH

40. alanine transaminase (ALATA_L2)
   L-Alanine + Pyridoxal 5'-phosphate -> Pyridoxamine 5'-phosphate + Pyruvate  (cytoplasm)
   Genes: ltaE or glyA

41. Pyridoxal 5-phosphate phosphatase (PYDXPP), EC 3.1.3.74
   H2O + Pyridoxal 5'-phosphate -> Phosphate + Pyridoxal  (cytoplasm)
   Genes: cof or yigL or ybhA

42. pyridoxal kinase (PYDXK), EC 2.7.1.35
   ATP + Pyridoxal -> ADP + H+ + Pyridoxal 5'-phosphate  (cytoplasm)
   Genes: pdxY or pdxK

43. pyridoxine 5'-phosphate oxidase (PDX5POi), EC 1.4.3.5
   O2 + Pyridoxine 5'-phosphate -> Hydrogen peroxide + Pyridoxal 5'-phosphate  (cytoplasm)
   Genes: pdxH

44. Pyridoxine 5-phosphate phosphatase (PDXPP), EC 3.1.3.74
   H2O + Pyridoxine 5'-phosphate -> Phosphate + Pyridoxine  (cytoplasm)
   Genes: ybhA

45. pyridoxine kinase (PYDXNK), EC 2.7.1.35
   ATP + Pyridoxine -> ADP + H+ + Pyridoxine 5'-phosphate  (cytoplasm)
   Genes: pdxK

46. thiazole phosphate synthesis (THZPSN3)
   ATP + dehydroglycine + 1-deoxy-D-xylulose 5-phosphate + H+ + IscS with bound sulfur + NADPH -> 4-Methyl-5-(2-phosphoethyl)-thiazole + AMP + CO2 + 2 H2O + IscS sulfur acceptor protein + NADP+ + Diphosphate  (cytoplasm)
   Genes: iscS and thiF and thiH and thiI and thiS

47. thiamine-phosphate diphosphorylase (TMPPP), EC 2.5.1.3
   2-Methyl-4-amino-5-hydroxymethylpyrimidine diphosphate + 4-Methyl-5-(2-phosphoethyl)-thiazole + H+ -> Diphosphate + Thiamin monophosphate  (cytoplasm)
   Genes: thiE

48. thiamine-phosphate kinase (TMPK), EC 2.7.4.16
   ATP + Thiamin monophosphate -> ADP + Thiamine diphosphate  (cytoplasm)
   Genes: thiL

49. thiamin pyrophosphatase (TDP), EC 3.6.1, 3.6.1.-, 3.6.1.15
   H2O + Thiamine diphosphate -> H+ + Phosphate + Thiamin monophosphate  (cytoplasm)
   Genes: nudJ

50. ThDP adenylyl transferase (ThDPAT), EC 2.7.7
   ADP + H+ + Thiamine diphosphate -> adenosine thiamine triphosphate + Phosphate  (cytoplasm)

51. ISC Cysteine desulfuration (ICYSDS)
   L-Cysteine + IscS sulfur acceptor protein -> L-Alanine + IscS with bound sulfur  (cytoplasm)
   Genes: iscS

52. 8-amino-7-oxononanoate synthase (AOXSr2), EC 2.3.1.47
   L-Alanine + Pimeloyl-[acyl-carrier protein] -> 8-Amino-7-oxononanoate + acyl carrier protein + CO2  (cytoplasm)
   Genes: bioF

53. adenosylmethionine-8-amino-7-oxononanoate transaminase (AMAOTr), EC 2.6.1.62
   8-Amino-7-oxononanoate + S-Adenosyl-L-methionine <-> S-Adenosyl-4-methylthio-2-oxobutanoate + 7,8-Diaminononanoate  (cytoplasm)
   Genes: bioA

54. dethiobiotin synthase (DBTS), EC 6.3.3.3
   ATP + CO2 + 7,8-Diaminononanoate -> ADP + Dethiobiotin + 3 H+ + Phosphate  (cytoplasm)
   Genes: bioD

55. Biotin synthase (BTS5)
   [2Fe-2S] iron-sulfur cluster + S-Adenosyl-L-methionine + Dethiobiotin -> [2Fe-1S] desulfurated iron-sulfur cluster + Biotin + 5'-Deoxyadenosine + H+ + L-Methionine  (cytoplasm)
   Genes: bioB

56. ISC [2Fe-2S] regeneration (I2FE2SR)
   [2Fe-1S] desulfurated iron-sulfur cluster + IscS with bound sulfur + IscU scaffold protein -> 4 H+ + IscS sulfur acceptor protein + IscU with bound [2Fe-2S] cluster  (cytoplasm)
   Genes: iscS and iscU

57. ISC [2Fe-2S] Synthesis II (I2FE2SS2)
   FADH2 + 2 Fe2+ + 2 IscS with bound sulfur + IscU with bound [2Fe-2S] cluster -> FAD + 6 H+ + 2 IscS sulfur acceptor protein + IscU with two bound [2Fe-2S] clusters  (cytoplasm)
   Genes: cyaY and iscS and iscU

58. ISC [4Fe-4S] Reduction (I4FE4SR)
   FADH2 + 2 H+ + IscU with two bound [2Fe-2S] clusters -> FAD + IscU with bound [4Fe-4S] cluster  (cytoplasm)
   Genes: iscU

59. ISC [4Fe-4S] Transfer (I4FE4ST)
   4 H+ + IscU with bound [4Fe-4S] cluster -> [4Fe-4S] iron-sulfur cluster + IscU scaffold protein  (cytoplasm)
   Genes: iscA and iscU

60. iron-sulfur cluster damage (peroxide, spontaneous) (FESD1s)
   2 [4Fe-4S] iron-sulfur cluster + Hydrogen peroxide + 2 H+ -> 2 [3Fe-4S] damaged iron-sulfur cluster + 2 Fe3+ + 2 H2O  (cytoplasm)
   Genes: none (spontaneous)

61. iron-sulfur cluster repair (FESR)
   [3Fe-4S] damaged iron-sulfur cluster + Fe2+ -> [4Fe-4S] iron-sulfur cluster  (cytoplasm)
   Genes: ytfE

62. iron-sulfur cluster damage (nitrous oxide, spontaneous) (FESD2s)
   2 [4Fe-4S] iron-sulfur cluster + 2 H+ + 2 Nitric oxide -> 2 [3Fe-4S] damaged iron-sulfur cluster + 2 Fe3+ + H2O + Nitrous oxide  (cytoplasm)
   Genes: none (spontaneous)

63. Fe(III) reduction (FE3Ri)
   FADH2 + 2 Fe3+ -> FAD + 2 Fe2+ + 2 H+  (cytoplasm)
   Genes: fre

64. Ferrochelatase (FCLT), EC 4.99.1.1
   Fe2+ + Protoporphyrin -> 2 H+ + Protoheme  (cytoplasm)
   Genes: hemH

65. ISC [2Fe-2S] Synthesis (I2FE2SS)
   FADH2 + 2 Fe2+ + 2 IscS with bound sulfur + IscU scaffold protein -> FAD + 6 H+ + 2 IscS sulfur acceptor protein + IscU with bound [2Fe-2S] cluster  (cytoplasm)
   Genes: cyaY and iscS and iscU

66. ISC [2Fe-2S] Transfer (I2FE2ST)
   4 H+ + IscU with bound [2Fe-2S] cluster -> [2Fe-2S] iron-sulfur cluster + IscU scaffold protein  (cytoplasm)
   Genes: iscA and iscU

67. SUF [2Fe-2S] Synthesis (S2FE2SS)
   ATP + FADH2 + 2 Fe2+ + H2O + SufBCD scaffold complex + 2 SufSE with bound sulfur -> ADP + FAD + 7 H+ + Phosphate + SufBCD with bound [2Fe-2S] cluster + 2 SufSE sulfur acceptor complex  (cytoplasm)
   Genes: cyaY and sufB and sufC and sufD and sufE and sufS

68. SUF [2Fe-2S] Synthesis II (S2FE2SS2)
   ATP + FADH2 + 2 Fe2+ + H2O + SufBCD with bound [2Fe-2S] cluster + 2 SufSE with bound sulfur -> ADP + FAD + 7 H+ + Phosphate + SufBCD with two bound [2Fe-2S] clusters + 2 SufSE sulfur acceptor complex  (cytoplasm)
   Genes: cyaY and sufB and sufC and sufD and sufE and sufS

69. SUF [4Fe-4S] Reduction (S4FE4SR)
   FADH2 + 2 H+ + SufBCD with two bound [2Fe-2S] clusters -> FAD + SufBCD with bound [4Fe-4S] cluster  (cytoplasm)
   Genes: sufB and sufC and sufD

70. SUF [4Fe-4S] Transfer (S4FE4ST)
   4 H+ + SufBCD with bound [4Fe-4S] cluster -> [4Fe-4S] iron-sulfur cluster + SufBCD scaffold complex  (cytoplasm)
   Genes: sufA and sufB and sufC and sufD

71. Lipoate synthase (LIPOS)
   [4Fe-4S] iron-sulfur cluster + 2 S-Adenosyl-L-methionine + H+ + NAD+ + octanoate (protein bound) -> [2Fe-2S] iron-sulfur cluster + 2 5'-Deoxyadenosine + 2 Fe2+ + lipoate (protein bound) + 2 L-Methionine + NADH  (cytoplasm)
   Genes: lipA

72. 5'-deoxyadenosine nuclosidase (5DOAN)
   5'-Deoxyadenosine + H2O -> 5'-deoxyribose + Adenine  (cytoplasm)
   Genes: mtn

73. sirohydrochlorin ferrochelatase (SHCHF), EC 4.99.1.4
   Fe2+ + sirohydrochlorin -> 3 H+ + Siroheme  (cytoplasm)
   Genes: cysG

74. SUF [2Fe-2S] regeneration (S2FE2SR)
   [2Fe-1S] desulfurated iron-sulfur cluster + ATP + H2O + SufBCD scaffold complex + SufSE with bound sulfur -> ADP + 5 H+ + Phosphate + SufBCD with bound [2Fe-2S] cluster + SufSE sulfur acceptor complex  (cytoplasm)
   Genes: sufB and sufC and sufD and sufE and sufS

75. SUF [2Fe-2S] Transfer (S2FE2ST)
   4 H+ + SufBCD with bound [2Fe-2S] cluster -> [2Fe-2S] iron-sulfur cluster + SufBCD scaffold complex  (cytoplasm)
   Genes: sufA and sufB and sufC and sufD

76. SUF Cysteine desulfuration (SCYSDS)
   L-Cysteine + SufSE sulfur acceptor complex -> L-Alanine + SufSE with bound sulfur  (cytoplasm)
   Genes: sufE and sufS

77. MoaD sulfuration (nadh, assumed) (MOADSUx)
   IscS with bound sulfur + MoaD Protein with bound AMP + NADH -> AMP + IscS sulfur acceptor protein + MoaD Protein with thiocarboxylate + NAD+  (cytoplasm)
   Genes: iscS and moaD

78. molybdopterin synthase (MPTS)
   cyclic pyranopterin monophosphate + Cu2+ + 2 MoaD Protein with thiocarboxylate -> 5 H+ + 2 MoaD Protein with carboxylate + molybdopterin  (cytoplasm)
   Genes: moaD and moaE

79. molybdopterin synthase sulfurylase (MPTSS)
   ATP + H+ + MoaD Protein with carboxylate -> MoaD Protein with bound AMP + Diphosphate  (cytoplasm)
   Genes: moeB

80. molybdopterin adenylyltransferase (MPTAT), EC 2.7.7.75
   ATP + H+ + molybdopterin -> adenylated molybdopterin + Diphosphate  (cytoplasm)
   Genes: mog

81. bis-molybdenum cofactor synthase (BMOCOS)
   molybdenum cofactor + adenylated molybdopterin -> AMP + bis-molybdenum cofactor + Cu2+  (cytoplasm)
   Genes: moeA

82. bis-molybdopterin guanine dinucleotide synthase (single GDP) (BMOGDS1)
   bis-molybdenum cofactor + GTP + H+ -> bis-molybdopterin mono-guanine dinucleotide + Diphosphate  (cytoplasm)
   Genes: mobA or (mobA and mobB)

83. bis-molybdopterin guanine dinucleotide synthase (BMOGDS2)
   bis-molybdopterin mono-guanine dinucleotide + GTP + H+ -> bis-molybdopterin guanine dinucleotide + Diphosphate  (cytoplasm)
   Genes: mobA or (mobA and mobB)

84. tungsten bispterin cofactor synthase (BWCOS)
   adenylated molybdopterin + tungsten binding cofactor -> AMP + tungsten bispterin cofactor + Cu2+  (cytoplasm)
   Genes: moeA

85. tungsten bispterin guanine dinucleotide synthase (single GDP) (BWCOGDS1)
   tungsten bispterin cofactor + GTP + H+ -> tungsten bispterin cofactor mono-guanine dinucleotide + Diphosphate  (cytoplasm)
   Genes: mobA or (mobA and mobB)

86. tungsten bispterin guanine dinucleotide synthase (BWCOGDS2)
   tungsten bispterin cofactor mono-guanine dinucleotide + GTP + H+ -> tungsten bispterin cofactor guanine dinucleotide + Diphosphate  (cytoplasm)
   Genes: mobA or (mobA and mobB)

87. molybdenum cofactor synthase (MOCOS)
   2 H+ + Molybdate + adenylated molybdopterin -> AMP + Cu2+ + H2O + molybdenum cofactor  (cytoplasm)
   Genes: moeA

88. molybdopterin cytidine dinucleotide synthase (MOCDS)
   CTP + H+ + molybdenum cofactor -> molybdopterin cytosine dinucleotide + Diphosphate  (cytoplasm)
   Genes: mocA

89. molybdopterin guanine dinucleotide synthase (MOGDS)
   GTP + H+ + molybdenum cofactor -> molybdopterin guanine dinucleotide + Diphosphate  (cytoplasm)
   Genes: mobA or (mobA and mobB)

90. tungsten pterin cofactor synthase (WCOS)
   2 H+ + adenylated molybdopterin + tungstate -> AMP + Cu2+ + H2O + tungsten binding cofactor  (cytoplasm)
   Genes: moeA

91. gamma-glutamylcysteine synthetase (GLUCYS), EC 6.3.2.2
   ATP + L-Cysteine + L-Glutamate -> ADP + gamma-L-Glutamyl-L-cysteine + H+ + Phosphate  (cytoplasm)
   Genes: gshA

92. glutathione synthetase (GTHS), EC 6.3.2.3
   ATP + gamma-L-Glutamyl-L-cysteine + Glycine -> ADP + Reduced glutathione + H+ + Phosphate  (cytoplasm)
   Genes: gshB

93. formaldehyde glutathione ligase (spontaneous) (FALGTHLs), EC 4.4.1.22
   Formaldehyde + Reduced glutathione <-> hydroxymethylglutathione  (cytoplasm)
   Genes: none (spontaneous)

94. formaldehyde dehydrogenase (FALDH2), EC 1.1.1, 1.1.1.284
   hydroxymethylglutathione + NAD+ <-> S-Formylglutathione + H+ + NADH  (cytoplasm)
   Genes: frmA

95. S-Formylglutathione hydralase (SFGTHi), EC 3.1.2.12
   S-Formylglutathione + H2O -> Formate + Reduced glutathione + H+  (cytoplasm)
   Genes: yeiG or frmB

96. glutathione oxidoreductase (GTHOr), EC 1.8.1.7
   Oxidized glutathione + H+ + NADPH <-> 2 Reduced glutathione + NADP+  (cytoplasm)
   Genes: gor

97. Glutamyl-tRNA synthetase (GLUTRS), EC 6.1.1, 6.1.1.17, 6.1.1.24
   ATP + L-Glutamate + tRNA (Glu) -> AMP + L-Glutamyl-tRNA(Glu) + Diphosphate  (cytoplasm)
   Genes: gltX

98. glutamyl-tRNA reductase (GLUTRR), EC 1.2.1.70
   L-Glutamyl-tRNA(Glu) + H+ + NADPH -> L-Glutamate 1-semialdehyde + NADP+ + tRNA (Glu)  (cytoplasm)
   Genes: hemA

99. glutamate-1-semialdehyde aminotransferase (G1SAT), EC 5.4.3.8
   L-Glutamate 1-semialdehyde <-> 5-Amino-4-oxopentanoate  (cytoplasm)
   Genes: hemL

100. porphobilinogen synthase (PPBNGS), EC 4.2.1.24
   2 5-Amino-4-oxopentanoate -> 2 H2O + H+ + Porphobilinogen  (cytoplasm)
   Genes: hemB

101. hydroxymethylbilane synthase (HMBS), EC 2.5.1.61, 4.3.1.8
   H2O + 4 Porphobilinogen -> Hydroxymethylbilane + 4 Ammonium  (cytoplasm)
   Genes: hemC

102. uroporphyrinogen-III synthase (UPP3S), EC 4.2.1.75
   Hydroxymethylbilane -> H2O + Uroporphyrinogen III  (cytoplasm)
   Genes: hemD

103. uroporphyrinogen methyltransferase (UPP3MT), EC 2.1.1.107
   2 S-Adenosyl-L-methionine + Uroporphyrinogen III -> 2 S-Adenosyl-L-homocysteine + dihydrosirohydrochlorin + H+  (cytoplasm)
   Genes: hemX or cysG

104. sirohydrochlorin dehydrogenase (NAD) (SHCHD2), EC 1.3.1.76
   dihydrosirohydrochlorin + NAD+ -> H+ + NADH + sirohydrochlorin  (cytoplasm)
   Genes: cysG

105. uroporphyrinogen decarboxylase (uroporphyrinogen III) (UPPDC1), EC 4.1.1.37
   4 H+ + Uroporphyrinogen III -> 4 CO2 + Coproporphyrinogen III  (cytoplasm)
   Genes: hemE